Pathway: Lipoic acid metabolism - Staphylococcus aureus subsp. aureus TW20 (MRSA)
KEGG pathway suw00785
Organism: Staphylococcus aureus subsp. aureus TW20 (MRSA) (Prokaryotes > Bacteria > Bacilli > Staphylococcus)
Derived from the reference map by orthology, which does not show that the pathway is active here.
Class: Metabolism > Metabolism of cofactors and vitamins

[Pyruvate oxidation, pyruvate => acetyl-CoA (module M00307, complete in this genome)]
(1) Pyruvate + Thiamin diphosphate => 2-(alpha-Hydroxyethyl)thiamine diphosphate. Pyruvate + Thiamin diphosphate <=> 2-(alpha-Hydroxyethyl)thiamine diphosphate + CO2 (R00014, EC 1.2.4.1). Catalysed by pyruvate dehydrogenase E1 component subunit alpha: pdhA (SATW20_10880); pyruvate dehydrogenase E1 component subunit beta: pdhB (SATW20_10890).
(2) 2-(alpha-Hydroxyethyl)thiamine diphosphate + Enzyme N6-(lipoyl)lysine <=> [Dihydrolipoyllysine-residue acetyltransferase] S-acetyldihydrolipoyllysine + Thiamin diphosphate (R03270, EC 1.2.4.1). Catalysed by pyruvate dehydrogenase E1 component subunit alpha: pdhA; pyruvate dehydrogenase E1 component subunit beta: pdhB.
(3) [Dihydrolipoyllysine-residue acetyltransferase] S-acetyldihydrolipoyllysine => Acetyl-CoA + Enzyme N6-(dihydrolipoyl)lysine. Acetyl-CoA + Enzyme N6-(dihydrolipoyl)lysine <=> CoA + [Dihydrolipoyllysine-residue acetyltransferase] S-acetyldihydrolipoyllysine (R02569, EC 2.3.1.12). Catalysed by pyruvate dehydrogenase E2 component (dihydrolipoyllysine-residue acetyltransferase): pdhC (SATW20_10900).
Alternative to steps 1-3: Pyruvate => Acetyl-CoA. Pyruvate + CoA + NAD+ <=> Acetyl-CoA + CO2 + NADH + H+ (R00209, EC 1.2.1.104). Catalysed by pyruvate dehydrogenase E1 component subunit alpha: pdhA; pyruvate dehydrogenase E1 component subunit beta: pdhB; dihydrolipoyl dehydrogenase: pdhD (SATW20_10910), bfmBC (SATW20_15150); pyruvate dehydrogenase E2 component (dihydrolipoyllysine-residue acetyltransferase): pdhC.
(4) Enzyme N6-(dihydrolipoyl)lysine <=> Enzyme N6-(lipoyl)lysine. Enzyme N6-(dihydrolipoyl)lysine + NAD+ <=> Enzyme N6-(lipoyl)lysine + NADH + H+ (R07618, EC 1.8.1.4). Catalysed by dihydrolipoyl dehydrogenase: pdhD, bfmBC.

[Glycine cleavage system (module M00621, complete in this genome)]
(1) Glycine + Lipoylprotein <=> [Protein]-S8-aminomethyldihydrolipoyllysine + CO2 (R03425, EC 1.4.4.2). Catalysed by glycine cleavage system P protein (glycine dehydrogenase) subunit 1: SATW20_15320; glycine cleavage system P protein (glycine dehydrogenase) subunit 2: SATW20_15310.
(2) [Protein]-S8-aminomethyldihydrolipoyllysine + Tetrahydrofolate <=> Dihydrolipoylprotein + 5,10-Methylenetetrahydrofolate + Ammonia (R04125, EC 2.1.2.10). Catalysed by glycine cleavage system T protein (aminomethyltransferase): gcvT (SATW20_15330).
(3) Dihydrolipoylprotein <=> Lipoylprotein. Dihydrolipoylprotein + NAD+ <=> Lipoylprotein + NADH + H+ (R03815, EC 1.8.1.4). Catalysed by dihydrolipoyl dehydrogenase: pdhD, bfmBC.
(4) From the substrate of step 2: Glycine + Tetrahydrofolate => Ammonia + 5,10-Methylenetetrahydrofolate. Glycine + Tetrahydrofolate + NAD+ <=> 5,10-Methylenetetrahydrofolate + Ammonia + CO2 + NADH + H+ (R01221, EC 1.4.1.27). Catalysed by glycine cleavage system P protein (glycine dehydrogenase) subunit 1: SATW20_15320; glycine cleavage system P protein (glycine dehydrogenase) subunit 2: SATW20_15310; dihydrolipoyl dehydrogenase: pdhD, bfmBC; glycine cleavage system T protein (aminomethyltransferase): gcvT; glycine cleavage system H protein: gcvH (SATW20_08820).

[Lipoic acid biosynthesis, animals and bacteria, octanoyl-ACP => dihydrolipoyl-H => dihydrolipoyl-E2 (module M00883, complete in this genome)]
(1) Octanoyl-[acp] => [Glycine cleavage system H]-N6-octanoyl-L-lysine. Octanoyl-[acp] + Glycine cleavage system H <=> [Glycine cleavage system H]-N6-octanoyl-L-lysine + Acyl-carrier protein (R12428, EC 2.3.1.181). Catalysed by lipoyl(octanoyl) transferase: SATW20_15290.
(2) [Glycine cleavage system H]-N6-octanoyl-L-lysine => Dihydrolipoylprotein. [Glycine cleavage system H]-N6-octanoyl-L-lysine + [Fe-S] cluster scaffold protein carrying a [4Fe-4S]2+ cluster + 2 S-Adenosyl-L-methionine + 2 Reduced [2Fe-2S] ferredoxin + 8 H+ <=> Dihydrolipoylprotein + [Fe-S] cluster scaffold protein + 2 Hydrogen sulfide + 4 Fe2+ + 2 L-Methionine + 2 5'-Deoxyadenosine + 2 Oxidized [2Fe-2S] ferredoxin (R12424, EC 2.8.1.8). Catalysed by lipoyl synthase: lipA (SATW20_09250).
(3) Dihydrolipoylprotein => Enzyme N6-(dihydrolipoyl)lysine. Dihydrolipoylprotein + Lipoyl-carrier protein E2 <=> Glycine cleavage system H + Enzyme N6-(dihydrolipoyl)lysine (R12432, EC 2.3.1.204). Catalysed by lipoyl-[GcvH]:protein N-lipoyltransferase: SATW20_06580.

[Further reactions]
[Lipoyl-carrier protein E2]-N6-octanoyl-L-lysine => Enzyme N6-(dihydrolipoyl)lysine. [Lipoyl-carrier protein E2]-N6-octanoyl-L-lysine + [Fe-S] cluster scaffold protein carrying a [4Fe-4S]2+ cluster + 2 S-Adenosyl-L-methionine + 2 Reduced [2Fe-2S] ferredoxin + 8 H+ <=> Enzyme N6-(dihydrolipoyl)lysine + [Fe-S] cluster scaffold protein + 2 Hydrogen sulfide + 4 Fe2+ + 2 L-Methionine + 2 5'-Deoxyadenosine + 2 Oxidized [2Fe-2S] ferredoxin (R12423, EC 2.8.1.8). Catalysed by lipoyl synthase: lipA.
Links Enzyme N6-(dihydrolipoyl)lysine + 2-Methylpropanoyl-CoA and [Dihydrolipoyllysine-residue (2-methylpropanoyl)transferase] S-(2-methylpropanoyl)dihydrolipoyllysine. 2-Methylpropanoyl-CoA + Enzyme N6-(dihydrolipoyl)lysine <=> CoA + [Dihydrolipoyllysine-residue (2-methylpropanoyl)transferase] S-(2-methylpropanoyl)dihydrolipoyllysine (R02662, EC 2.3.1.168). Catalysed by 2-oxoisovalerate dehydrogenase E2 component (dihydrolipoyl transacylase): bfmB (SATW20_15120).
Links Enzyme N6-(dihydrolipoyl)lysine + (S)-2-Methylbutanoyl-CoA and [Dihydrolipoyllysine-residue (2-methylpropanoyl)transferase] S-(2-methylbutanoyl)dihydrolipoyllysine. (S)-2-Methylbutanoyl-CoA + Enzyme N6-(dihydrolipoyl)lysine <=> CoA + [Dihydrolipoyllysine-residue (2-methylpropanoyl)transferase] S-(2-methylbutanoyl)dihydrolipoyllysine (R03174, EC 2.3.1.168). Catalysed by 2-oxoisovalerate dehydrogenase E2 component (dihydrolipoyl transacylase): bfmB.
Links Enzyme N6-(dihydrolipoyl)lysine + 3-Methylbutanoyl-CoA and [Dihydrolipoyllysine-residue (2-methylpropanoyl)transferase] S-(3-methylbutanoyl)dihydrolipoyllysine. 3-Methylbutanoyl-CoA + Enzyme N6-(dihydrolipoyl)lysine <=> CoA + [Dihydrolipoyllysine-residue (2-methylpropanoyl)transferase] S-(3-methylbutanoyl)dihydrolipoyllysine (R04097, EC 2.3.1.168). Catalysed by 2-oxoisovalerate dehydrogenase E2 component (dihydrolipoyl transacylase): bfmB.
2-Oxoglutarate + Thiamin diphosphate => 3-Carboxy-1-hydroxypropyl-ThPP. 2-Oxoglutarate + Thiamin diphosphate <=> 3-Carboxy-1-hydroxypropyl-ThPP + CO2 (R00621, EC 1.2.4.2). Catalysed by 2-oxoglutarate dehydrogenase E1 component: odhA (SATW20_14140).
3-Carboxy-1-hydroxypropyl-ThPP + Enzyme N6-(lipoyl)lysine <=> [Dihydrolipoyllysine-residue succinyltransferase] S-succinyldihydrolipoyllysine + Thiamin diphosphate (R03316, EC 1.2.4.2). Catalysed by 2-oxoglutarate dehydrogenase E1 component: odhA.
Links Thiamin diphosphate + 3-Methyl-2-oxobutanoic acid and 2-Methyl-1-hydroxypropyl-ThPP. 3-Methyl-2-oxobutanoic acid + Thiamin diphosphate <=> 2-Methyl-1-hydroxypropyl-ThPP + CO2 (R07599, EC 1.2.4.4). Catalysed by 2-oxoisovalerate dehydrogenase E1 component subunit alpha: bfmBAA (SATW20_15140); 2-oxoisovalerate dehydrogenase E1 component subunit beta: bfmBAB (SATW20_15130).
Links 2-Methyl-1-hydroxypropyl-ThPP + Enzyme N6-(lipoyl)lysine and Thiamin diphosphate + [Dihydrolipoyllysine-residue (2-methylpropanoyl)transferase] S-(2-methylpropanoyl)dihydrolipoyllysine. 2-Methyl-1-hydroxypropyl-ThPP + Enzyme N6-(lipoyl)lysine <=> [Dihydrolipoyllysine-residue (2-methylpropanoyl)transferase] S-(2-methylpropanoyl)dihydrolipoyllysine + Thiamin diphosphate (R07600, EC 1.2.4.4). Catalysed by 2-oxoisovalerate dehydrogenase E1 component subunit alpha: bfmBAA; 2-oxoisovalerate dehydrogenase E1 component subunit beta: bfmBAB.
Links Thiamin diphosphate + 4-Methyl-2-oxopentanoate and 3-Methyl-1-hydroxybutyl-ThPP. 4-Methyl-2-oxopentanoate + Thiamin diphosphate <=> 3-Methyl-1-hydroxybutyl-ThPP + CO2 (R07601, EC 1.2.4.4). Catalysed by 2-oxoisovalerate dehydrogenase E1 component subunit alpha: bfmBAA; 2-oxoisovalerate dehydrogenase E1 component subunit beta: bfmBAB.
Links 3-Methyl-1-hydroxybutyl-ThPP + Enzyme N6-(lipoyl)lysine and Thiamin diphosphate + [Dihydrolipoyllysine-residue (2-methylpropanoyl)transferase] S-(3-methylbutanoyl)dihydrolipoyllysine. 3-Methyl-1-hydroxybutyl-ThPP + Enzyme N6-(lipoyl)lysine <=> [Dihydrolipoyllysine-residue (2-methylpropanoyl)transferase] S-(3-methylbutanoyl)dihydrolipoyllysine + Thiamin diphosphate (R07602, EC 1.2.4.4). Catalysed by 2-oxoisovalerate dehydrogenase E1 component subunit alpha: bfmBAA; 2-oxoisovalerate dehydrogenase E1 component subunit beta: bfmBAB.
Links Thiamin diphosphate + (S)-3-Methyl-2-oxopentanoic acid and 2-Methyl-1-hydroxybutyl-ThPP. (S)-3-Methyl-2-oxopentanoic acid + Thiamin diphosphate <=> 2-Methyl-1-hydroxybutyl-ThPP + CO2 (R07603, EC 1.2.4.4). Catalysed by 2-oxoisovalerate dehydrogenase E1 component subunit alpha: bfmBAA; 2-oxoisovalerate dehydrogenase E1 component subunit beta: bfmBAB.
Links 2-Methyl-1-hydroxybutyl-ThPP + Enzyme N6-(lipoyl)lysine and Thiamin diphosphate + [Dihydrolipoyllysine-residue (2-methylpropanoyl)transferase] S-(2-methylbutanoyl)dihydrolipoyllysine. 2-Methyl-1-hydroxybutyl-ThPP + Enzyme N6-(lipoyl)lysine <=> [Dihydrolipoyllysine-residue (2-methylpropanoyl)transferase] S-(2-methylbutanoyl)dihydrolipoyllysine + Thiamin diphosphate (R07604, EC 1.2.4.4). Catalysed by 2-oxoisovalerate dehydrogenase E1 component subunit alpha: bfmBAA; 2-oxoisovalerate dehydrogenase E1 component subunit beta: bfmBAB.
[Dihydrolipoyllysine-residue succinyltransferase] S-glutaryldihydrolipoyllysine => Enzyme N6-(dihydrolipoyl)lysine + Glutaryl-CoA. Glutaryl-CoA + Enzyme N6-(dihydrolipoyl)lysine <=> CoA + [Dihydrolipoyllysine-residue succinyltransferase] S-glutaryldihydrolipoyllysine (R02571, EC 2.3.1.61). Catalysed by 2-oxoglutarate dehydrogenase E2 component (dihydrolipoamide succinyltransferase): odhB (SATW20_14130).
[Dihydrolipoyllysine-residue succinyltransferase] S-succinyldihydrolipoyllysine => Succinyl-CoA + Enzyme N6-(dihydrolipoyl)lysine. Succinyl-CoA + Enzyme N6-(dihydrolipoyl)lysine <=> CoA + [Dihydrolipoyllysine-residue succinyltransferase] S-succinyldihydrolipoyllysine (R02570, EC 2.3.1.61). Catalysed by 2-oxoglutarate dehydrogenase E2 component (dihydrolipoamide succinyltransferase): odhB.
(R)-Lipoate => Lipoyl-AMP. ATP + (R)-Lipoate <=> Diphosphate + Lipoyl-AMP (R07770, EC 6.3.1.20). Catalysed by lipoate---protein ligase: SATW20_03950, SATW20_10240.
Octanoic acid => [Lipoyl-carrier protein E2]-N6-octanoyl-L-lysine. ATP + Octanoic acid + Lipoyl-carrier protein E2 <=> [Lipoyl-carrier protein E2]-N6-octanoyl-L-lysine + AMP + Diphosphate (R12429, EC 6.3.1.20). Catalysed by lipoate---protein ligase: SATW20_03950, SATW20_10240.
(R)-Lipoate => Lipoylprotein. ATP + (R)-Lipoate + Glycine cleavage system H <=> Lipoylprotein + AMP + Diphosphate (R12433, EC 6.3.1.20). Catalysed by lipoate---protein ligase: SATW20_03950, SATW20_10240.
Dihydrolipoate => Dihydrolipoyl-AMP. ATP + Dihydrolipoate <=> Dihydrolipoyl-AMP + Diphosphate (R12434). Catalysed by lipoate---protein ligase: SATW20_03950, SATW20_10240.
(R)-Lipoate => Enzyme N6-(lipoyl)lysine. ATP + (R)-Lipoate + Lipoyl-carrier protein E2 <=> Enzyme N6-(lipoyl)lysine + AMP + Diphosphate (R12449, EC 6.3.1.20). Catalysed by lipoate---protein ligase: SATW20_03950, SATW20_10240.

[Modules complete in this genome]
Glycine cleavage system (M00621)
Pyruvate oxidation, pyruvate => acetyl-CoA (M00307)
Lipoic acid biosynthesis, animals and bacteria, octanoyl-ACP => dihydrolipoyl-H => dihydrolipoyl-E2 (M00883)
